38347.3 (emmamglass/PATHGENN): fatty acid beta-oxidation II (peroxisome)
Organism: Leptospira interrogans serovar Hardjo-prajitno
3 reactions and 12 genes.
The model file names no subsystems; reactions are grouped by the subsystem or pathway that their identifiers have in BiGG, VMH, KEGG or MetaCyc, so a group may be only a fragment of its pathway.
Gene identifiers with a prefix, such as lil:LA_3363, appear to be sequence matches in KEGG and can belong to other species.

1. Acyl-Coa Oxidase (rxn35692_c), EC 1.3.3.6
   O2 + Myristoyl-CoA → H2O2 + (2E)-Tetradecenoyl-CoA  (cytosol)
   Genes: lil:LA_3363 or bsed:DN745_03645 or lic:LIC_12551 or lil:LA_1930 or lil:LA_3627 or sfla:SPHFLASMR4Y_01522 or lic:LIC_11350 or lkm:EFP84_03675 or lkm:EFP84_15395 or lic:LIC_13281 or laj:A0128_11770

2. Acyl-Coa Oxidase (rxn35691_c), EC 1.3.3.6
   O2 + Palmitoyl-CoA → H2O2 + (2E)-Hexadecenoyl-CoA  (cytosol)
   Genes: lil:LA_3363 or bsed:DN745_03645 or lic:LIC_12551 or lil:LA_1930 or lil:LA_3627 or sfla:SPHFLASMR4Y_01522 or lic:LIC_11350 or lkm:EFP84_03675 or lkm:EFP84_15395 or lic:LIC_13281 or laj:A0128_11770

3. Acyl-Coa Oxidase (rxn35693_c), EC 1.3.3.6
   O2 + Hexanoyl-CoA → H2O2 + (2E)-Hexenoyl-CoA  (cytosol)
   Genes: lil:LA_3363 or bsed:DN745_03645 or lic:LIC_12551 or fnu:FN1424 or lil:LA_1930 or lil:LA_3627 or sfla:SPHFLASMR4Y_01522 or lic:LIC_11350 or lkm:EFP84_03675 or lkm:EFP84_15395 or lic:LIC_13281 or laj:A0128_11770